# Metabolic pathways - Fusarium verticillioides (part 8 of 11)
KEGG pathway fvr01100
Organism: Fusarium verticillioides (Eukaryotes > Fungi > Ascomycetes > Sordariomycetes)
The steps and any description are KEGG's general ones. This genome's genes are matched to them by orthology.

[Further reactions]
* cis-Aconitate <=> Itaconate. cis-Aconitate <=> Itaconate + CO2 (R02243, EC 4.1.1.6). Catalysed by aconitate decarboxylase: FVEG_01041.
* D-Ribulose 5-phosphate <=> D-Ribulose. ATP + D-Ribulose <=> ADP + D-Ribulose 5-phosphate (R01526, EC 2.7.1.47). Catalysed by D-ribulokinase: FVEG_09508.
* GMP <=> GDP. GDP + H2O <=> GMP + Orthophosphate (R00328, EC 3.6.1.5). Catalysed by Golgi apyrase: FVEG_10460.
* GDP <=> GTP. GTP + H2O <=> GDP + Orthophosphate (R00335, EC 3.6.1.5). Catalysed by Golgi apyrase: FVEG_10460.
* Guanosine 3'-diphosphate 5'-triphosphate <=> Guanosine 3',5'-bis(diphosphate). Guanosine 3'-diphosphate 5'-triphosphate + H2O <=> Guanosine 3',5'-bis(diphosphate) + Orthophosphate (R03409, EC 3.6.1.11). Catalysed by exopolyphosphatase: FVEG_06784.
* GDP <=> GTP. GTP + Pyruvate <=> GDP + Phosphoenolpyruvate (R00430, EC 2.7.1.40). Catalysed by pyruvate kinase: FVEG_12776.
* GTP <=> 3',5'-Cyclic GMP. GTP <=> 3',5'-Cyclic GMP + Diphosphate (R00434, EC 4.6.1.1). Catalysed by adenylate cyclase: FVEG_01363.
* Xanthosine 5'-phosphate <=> Xanthosine. Xanthosine 5'-phosphate + H2O <=> Xanthosine + Orthophosphate (R02719, EC 3.1.3.5). Catalysed by 5'/3'-nucleotidase: FVEG_12673.
* 1,7-Dimethylxanthine <=> 1,7-Dimethyluric acid. 1,7-Dimethylxanthine + Oxygen + H2O <=> 1,7-Dimethyluric acid + Hydrogen peroxide (R07977, EC 1.17.3.2). Catalysed by xanthine dehydrogenase/oxidase: FVEG_09642, FVEG_12680.
* dGTP <=> dGMP. dGTP + H2O <=> dGMP + Diphosphate (R01855, EC 3.6.1.-). Catalysed by XTP/dITP diphosphohydrolase: FVEG_07787, FVEG_17509.
* Deoxyguanosine <=> dGMP. dGMP + H2O <=> Deoxyguanosine + Orthophosphate (R01968, EC 3.1.3.5, 3.1.3.89). Catalysed by 5'/3'-nucleotidase: FVEG_12673; 5'-deoxynucleotidase: FVEG_01985, FVEG_06820.
* Dihydrofolate <=> Folate. Dihydrofolate + NAD+ <=> Folate + NADH + H+ (R02235, EC 1.5.1.3). Catalysed by dihydrofolate reductase: FVEG_15622.
* Folate <=> Tetrahydrofolate. Tetrahydrofolate + 2 NAD+ <=> Folate + 2 NADH + 2 H+ (R00937, EC 1.5.1.3). Catalysed by dihydrofolate reductase: FVEG_15622.
* Tetrahydrofolate <=> 10-Formyltetrahydrofolate. 10-Formyltetrahydrofolate + H2O <=> Formate + Tetrahydrofolate (R00944, EC 3.5.1.10). Catalysed by formyltetrahydrofolate deformylase: FVEG_06640.
* 5,10-Methylenetetrahydrofolate <=> 5-Methyltetrahydrofolate. 5-Methyltetrahydrofolate + NADP+ <=> 5,10-Methylenetetrahydrofolate + NADPH + H+ (R01224, EC 1.5.1.53). Catalysed by methylenetetrahydrofolate reductase (NADPH): FVEG_04126, FVEG_08038.
* Folinic acid <=> 5,10-Methenyltetrahydrofolate. ATP + Folinic acid + H+ <=> ADP + Orthophosphate + 5,10-Methenyltetrahydrofolate (R02301, EC 6.3.3.2). Catalysed by 5-formyltetrahydrofolate cyclo-ligase: FVEG_06395.
* Tetrahydrofolate <=> 10-Formyltetrahydrofolate. L-Methionyl-tRNA + 10-Formyltetrahydrofolate <=> Tetrahydrofolate + N-Formylmethionyl-tRNA (R03940, EC 2.1.2.9). Catalysed by methionyl-tRNA formyltransferase: FVEG_02871.
* Tetrahydrofolate <=> 5,10-Methenyltetrahydrofolate. 5'-Phosphoribosylglycinamide + 5,10-Methenyltetrahydrofolate + H2O <=> 5'-Phosphoribosyl-N-formylglycinamide + Tetrahydrofolate (R04326, EC 2.1.2.2). Catalysed by phosphoribosylglycinamide formyltransferase: FVEG_02096.
* Folate <=> Tetrahydrofolate. Tetrahydrofolate + 2 NADP+ <=> Folate + 2 NADPH + 2 H+ (R00940, EC 1.5.1.3). Catalysed by dihydrofolate reductase: FVEG_15622.
* Dihydrofolate <=> Folate. Dihydrofolate + NADP+ <=> Folate + NADPH + H+ (R02236, EC 1.5.1.3). Catalysed by dihydrofolate reductase: FVEG_15622.
* Thiosulfate <=> Sulfite. Thiosulfate + Cyanide ion <=> Sulfite + Thiocyanate (R01931, EC 2.8.1.1). Catalysed by thiosulfate/3-mercaptopyruvate sulfurtransferase: FVEG_09565.
* Sulfate <=> Adenylyl sulfate. ADP + Sulfate <=> Orthophosphate + Adenylyl sulfate (R00530, EC 2.7.7.5). Catalysed by sulfate adenylyltransferase (ADP) / ATP adenylyltransferase: FVEG_05517.
* Adenylyl sulfate <=> P1,P4-Bis(5'-adenosyl)tetraphosphate. Adenylyl sulfate + ATP <=> Sulfate + P1,P4-Bis(5'-adenosyl)tetraphosphate (R01618, EC 2.7.7.53). Catalysed by sulfate adenylyltransferase (ADP) / ATP adenylyltransferase: FVEG_05517.
* ADP <=> AMP. ADP + H2O <=> AMP + Orthophosphate (R00122, EC 3.6.1.5). Catalysed by Golgi apyrase: FVEG_10460.
* AMP <=> Adenosine. ATP + Adenosine <=> ADP + AMP (R00185, EC 2.7.1.20). Catalysed by adenosine kinase: FVEG_08266.
* AMP <=> Adenine. AMP + Diphosphate <=> Adenine + 5-Phospho-alpha-D-ribose 1-diphosphate (R00190, EC 2.4.2.7). Catalysed by adenine phosphoribosyltransferase: FVEG_00462.
* P1,P4-Bis(5'-adenosyl)tetraphosphate <=> ADP. ADP + ATP <=> Orthophosphate + P1,P4-Bis(5'-adenosyl)tetraphosphate (R00126, EC 2.7.7.53). Catalysed by sulfate adenylyltransferase (ADP) / ATP adenylyltransferase: FVEG_05517.
* ATP <=> 3',5'-Cyclic AMP. ATP <=> 3',5'-Cyclic AMP + Diphosphate (R00089, EC 4.6.1.1). Catalysed by adenylate cyclase: FVEG_01363.
* dATP <=> dADP. dATP + Pyruvate <=> dADP + Phosphoenolpyruvate (R01138, EC 2.7.1.40). Catalysed by pyruvate kinase: FVEG_12776.
* dADP <=> dAMP. ATP + dAMP <=> ADP + dADP (R01547, EC 2.7.4.3). Catalysed by adenylate kinase: FVEG_11398; adenylate kinase: FVEG_07788.
* dAMP <=> Deoxyadenosine. dAMP + H2O <=> Deoxyadenosine + Orthophosphate (R02088, EC 3.1.3.5, 3.1.3.89). Catalysed by 5'/3'-nucleotidase: FVEG_12673; 5'-deoxynucleotidase: FVEG_01985, FVEG_06820.
* Deoxyadenosine <=> Deoxyinosine. Deoxyadenosine + H2O <=> Deoxyinosine + Ammonia (R02556, EC 3.5.4.4). Catalysed by adenosine deaminase: FVEG_05668, FVEG_09385; adenosine deaminase CECR1: FVEG_02936, FVEG_06484.
* Sulfite <=> Sulfate. Sulfite + Oxygen + H2O <=> Sulfate + Hydrogen peroxide (R00533, EC 1.8.3.1). Catalysed by sulfite oxidase: FVEG_11956, FVEG_12794, FVEG_17378.
* Hydrogen sulfide <=> S-Sulfanylglutathione. Hydrogen sulfide + Glutathione + Quinone <=> S-Sulfanylglutathione + Hydroquinone (R11929, EC 1.8.5.8). Catalysed by eukaryotic sulfide quinone oxidoreductase: FVEG_08543.
* L-Methionine <=> L-Methionine S-oxide. L-Methionine + Thioredoxin disulfide + H2O <=> L-Methionine S-oxide + Thioredoxin (R02025, EC 1.8.4.14). Catalysed by L-methionine (R)-S-oxide reductase: FVEG_02712.
* 1-(5'-Phosphoribosyl)-5-amino-4-imidazolecarboxamide <=> 5-Amino-4-imidazolecarboxyamide. 1-(5'-Phosphoribosyl)-5-amino-4-imidazolecarboxamide + Diphosphate <=> 5-Amino-4-imidazolecarboxyamide + 5-Phospho-alpha-D-ribose 1-diphosphate (R04378, EC 2.4.2.7). Catalysed by adenine phosphoribosyltransferase: FVEG_00462.
* Hypoxanthine <=> Adenine. Adenine + H2O <=> Hypoxanthine + Ammonia (R01244, EC 3.5.4.2). Catalysed by adenine deaminase: FVEG_09649.
* Dimethylallyl diphosphate <=> tRNA containing 6-isopentenyladenosine. Dimethylallyl diphosphate + tRNA adenine <=> Diphosphate + tRNA containing 6-isopentenyladenosine (R01122, EC 2.5.1.75). Catalysed by tRNA dimethylallyltransferase: FVEG_15920.
* 3-Methyl-2-oxobutanoic acid <=> [Dihydrolipoyllysine-residue (2-methylpropanoyl)transferase] S-(2-methylpropanoyl)dihydrolipoyllysine. 3-Methyl-2-oxobutanoic acid + Enzyme N6-(lipoyl)lysine <=> [Dihydrolipoyllysine-residue (2-methylpropanoyl)transferase] S-(2-methylpropanoyl)dihydrolipoyllysine + CO2 (R01701, EC 1.2.4.4). Catalysed by 2-oxoisovalerate dehydrogenase E1 component subunit alpha: FVEG_03868; 2-oxoisovalerate dehydrogenase E1 component subunit beta: FVEG_02047.
* 2-Oxobutanoate <=> 2-(alpha-Hydroxypropyl)thiamine diphosphate. 2-Oxobutanoate + Thiamin diphosphate <=> 2-(alpha-Hydroxypropyl)thiamine diphosphate + CO2 (R10996, EC 1.2.4.4). Catalysed by 2-oxoisovalerate dehydrogenase E1 component subunit alpha: FVEG_03868; 2-oxoisovalerate dehydrogenase E1 component subunit beta: FVEG_02047.
* 2-(alpha-Hydroxypropyl)thiamine diphosphate <=> Enzyme N6-(S-propyldihydrolipoyl)lysine. 2-(alpha-Hydroxypropyl)thiamine diphosphate + Enzyme N6-(lipoyl)lysine <=> Enzyme N6-(S-propyldihydrolipoyl)lysine + Thiamin diphosphate (R10997, EC 1.2.4.4). Catalysed by 2-oxoisovalerate dehydrogenase E1 component subunit alpha: FVEG_03868; 2-oxoisovalerate dehydrogenase E1 component subunit beta: FVEG_02047.
* (S)-3-Methyl-2-oxopentanoic acid <=> [Dihydrolipoyllysine-residue (2-methylpropanoyl)transferase] S-(2-methylbutanoyl)dihydrolipoyllysine. (S)-3-Methyl-2-oxopentanoic acid + Enzyme N6-(lipoyl)lysine <=> [Dihydrolipoyllysine-residue (2-methylpropanoyl)transferase] S-(2-methylbutanoyl)dihydrolipoyllysine + CO2 (R04225, EC 1.2.4.4). Catalysed by 2-oxoisovalerate dehydrogenase E1 component subunit alpha: FVEG_03868; 2-oxoisovalerate dehydrogenase E1 component subunit beta: FVEG_02047.
* (S)-2-Methylbutanoyl-CoA <=> [Dihydrolipoyllysine-residue (2-methylpropanoyl)transferase] S-(2-methylbutanoyl)dihydrolipoyllysine. (S)-2-Methylbutanoyl-CoA + Enzyme N6-(dihydrolipoyl)lysine <=> CoA + [Dihydrolipoyllysine-residue (2-methylpropanoyl)transferase] S-(2-methylbutanoyl)dihydrolipoyllysine (R03174, EC 2.3.1.168). Catalysed by 2-oxoisovalerate dehydrogenase E2 component (dihydrolipoyl transacylase): FVEG_01143.
* D-Fructose <=> D-Fructose 6-phosphate. ATP + D-Fructose <=> ADP + D-Fructose 6-phosphate (R00760, EC 2.7.1.1). Catalysed by hexokinase: FVEG_00957, FVEG_01889, FVEG_02067, FVEG_05775, FVEG_10632.
* D-Fructose <=> D-Fructose 1-phosphate. ATP + D-Fructose <=> ADP + D-Fructose 1-phosphate (R00866, EC 2.7.1.3). Catalysed by ketohexokinase: FVEG_16233.
* D-Fructose 1-phosphate <=> Glycerone phosphate. D-Fructose 1-phosphate <=> Glycerone phosphate + D-Glyceraldehyde (R02568, EC 4.1.2.13). Catalysed by fructose-bisphosphate aldolase, class II: FVEG_07455, FVEG_08924.
* alpha-D-Glucose <=> beta-D-Glucose (R01602, EC 5.1.3.3). Catalysed by aldose 1-epimerase: FVEG_04693, FVEG_07688.
* beta-D-Glucose <=> beta-D-Glucose 6-phosphate. ATP + beta-D-Glucose <=> ADP + beta-D-Glucose 6-phosphate (R01600, EC 2.7.1.1). Catalysed by hexokinase: FVEG_00957, FVEG_01889, FVEG_02067, FVEG_05775, FVEG_10632.
* alpha-D-Glucose <=> Dextrin. Dextrin + H2O <=> D-Glucose + Dextrin (R01791, EC 3.2.1.10, 3.2.1.3). Catalysed by glucoamylase: FVEG_04947, FVEG_13849; oligo-1,6-glucosidase: FVEG_03279, FVEG_04358, FVEG_06588, FVEG_10013, FVEG_14011.
* CTP <=> CMP. CTP + H2O <=> CMP + Diphosphate (R00515, EC 3.6.1.-). Catalysed by nucleoside triphosphate pyrophosphatase: FVEG_00432.
* CMP <=> Cytidine. CMP + H2O <=> Cytidine + Orthophosphate (R00511, EC 3.1.3.5). Catalysed by 5'/3'-nucleotidase: FVEG_12673.
* Cytidine <=> Uridine. Cytidine + H2O <=> Uridine + Ammonia (R01878, EC 3.5.4.5). Catalysed by cytidine deaminase: FVEG_00870.
* Uridine <=> Uracil. Uridine + H2O <=> Uracil + D-Ribose (R01080, EC 3.2.2.3). Catalysed by uridine nucleosidase: FVEG_01164.
* Malonate <=> Malonyl-CoA. ATP + Malonate + CoA <=> AMP + Diphosphate + Malonyl-CoA (R12300, EC 6.2.1.76, 6.2.1.-). Catalysed by malonyl-CoA/methylmalonyl-CoA synthetase: FVEG_00344, FVEG_12633.
* Uracil <=> Pseudouridine 5'-phosphate. Uracil + D-Ribose 5-phosphate <=> Pseudouridine 5'-phosphate + H2O (R01055, EC 4.2.1.70). Catalysed by pseudouridylate synthase / pseudouridine kinase: FVEG_00944.
* CMP <=> Cytidine. ATP + Cytidine <=> ADP + CMP (R00513, EC 2.7.1.48). Catalysed by uridine kinase: FVEG_09090.
* CMP <=> Cytidine. UTP + Cytidine <=> UDP + CMP (R00516). Catalysed by uridine kinase: FVEG_09090.
* CMP <=> Cytidine. GTP + Cytidine <=> GDP + CMP (R00517, EC 2.7.1.48). Catalysed by uridine kinase: FVEG_09090.
* CMP <=> Cytidine. dATP + Cytidine <=> dADP + CMP (R01548). Catalysed by uridine kinase: FVEG_09090.
* CMP <=> Cytidine. dGTP + Cytidine <=> dGDP + CMP (R02091). Catalysed by uridine kinase: FVEG_09090.
* CMP <=> Cytidine. dCTP + Cytidine <=> dCDP + CMP (R02371). Catalysed by uridine kinase: FVEG_09090.
* CMP <=> Cytidine. dUTP + Cytidine <=> dUDP + CMP (R02372). Catalysed by uridine kinase: FVEG_09090.
* CTP <=> CDP. CTP + H2O <=> CDP + Orthophosphate (R00569, EC 3.6.1.5). Catalysed by Golgi apyrase: FVEG_10460.
* CDP <=> CMP. ATP + CMP <=> ADP + CDP (R00512, EC 2.7.4.14). Catalysed by UMP-CMP kinase: FVEG_08042.
* CDP <=> CMP. CDP + H2O <=> CMP + Orthophosphate (R00514, EC 3.6.1.5). Catalysed by Golgi apyrase: FVEG_10460.
* UTP <=> UDP. UTP + H2O <=> UDP + Orthophosphate (R00159, EC 3.6.1.5). Catalysed by Golgi apyrase: FVEG_10460.
* dUDP <=> dUMP. ATP + dUMP <=> ADP + dUDP (R02098, EC 2.7.4.9). Catalysed by dTMP kinase: FVEG_06639.
* dUMP <=> dCMP. dCMP + H2O <=> dUMP + Ammonia (R01663, EC 3.5.4.12). Catalysed by dCMP deaminase: FVEG_15163.
* D-Proline <=> 1-Pyrroline-2-carboxylate. D-Proline + Oxygen <=> 1-Pyrroline-2-carboxylate + Hydrogen peroxide (R02894, EC 1.4.3.3). Catalysed by D-amino-acid oxidase: FVEG_03267, FVEG_06262, FVEG_09824, FVEG_09912, FVEG_11222.
* Cadaverine <=> 5-Aminopentanal. Cadaverine + H2O + Oxygen <=> 5-Aminopentanal + Ammonia + Hydrogen peroxide (R06740, EC 1.4.3.21). Catalysed by primary-amine oxidase: FVEG_04368, FVEG_08565, FVEG_09371, FVEG_10879, FVEG_11764, FVEG_11971, FVEG_12223, FVEG_13749, FVEG_15472.
* (S)-2,3,4,5-Tetrahydropyridine-2-carboxylate <=> L-Pipecolate. L-Pipecolate + Oxygen <=> (S)-2,3,4,5-Tetrahydropyridine-2-carboxylate + Hydrogen peroxide (R02204, EC 1.5.3.7). Catalysed by sarcosine oxidase / L-pipecolate oxidase: FVEG_02095, FVEG_02131, FVEG_05609, FVEG_06803, FVEG_08398, FVEG_10722, FVEG_10805, FVEG_12057, FVEG_12954, FVEG_13073, FVEG_13875.
* D-Serine <=> Pyruvate. D-Serine <=> Pyruvate + Ammonia (R00221, EC 4.3.1.18). Catalysed by D-serine ammonia-lyase: FVEG_09063, FVEG_13203.
* L-Serine <=> Dehydroalanine. L-Serine <=> Dehydroalanine + H2O (R00590, EC 4.3.1.17). Catalysed by L-serine/L-threonine ammonia-lyase: FVEG_08001.
* L-Serine <=> L-Cysteine. L-Serine + Hydrogen sulfide <=> L-Cysteine + H2O (R00891, EC 4.2.1.22). Catalysed by cystathionine beta-synthase: FVEG_05602.
* L-Serine <=> 5,10-Methylenetetrahydromethanopterin. L-Serine + 5,6,7,8-Tetrahydromethanopterin <=> 5,10-Methylenetetrahydromethanopterin + Glycine + H2O (R09099, EC 2.1.2.1). Catalysed by glycine hydroxymethyltransferase: FVEG_02339, FVEG_02585, FVEG_04963.
* UDP-N-acetyl-alpha-D-glucosamine <=> Chitin. UDP-N-acetyl-alpha-D-glucosamine + Chitin <=> UDP + Chitin (R02335, EC 2.4.1.16). Catalysed by chitin synthase: FVEG_00084, FVEG_01403, FVEG_02839, FVEG_03058, FVEG_05597, FVEG_07280, FVEG_07281, FVEG_07296, FVEG_09097, FVEG_10332, FVEG_10778, FVEG_13459.
* Chitin <=> N-Acetyl-D-glucosamine. Chitin + H2O <=> N-Acetyl-D-glucosamine + Chitin (R01206, EC 3.2.1.14). Catalysed by chitinase: FVEG_00592, FVEG_01240, FVEG_01583, FVEG_02273, FVEG_07589, FVEG_08470, FVEG_08877, FVEG_10330, FVEG_11390, FVEG_11632, FVEG_12643, FVEG_17546, FVEG_17600.
* Chitosan <=> D-Glucosaminide. Chitosan + H2O <=> D-Glucosaminide + Chitosan (R02833, EC 3.2.1.132). Catalysed by chitosanase: FVEG_01778.
* Chitin <=> Chitobiose. Chitin + H2O <=> Chitobiose + Chitin (R02334, EC 3.2.1.14). Catalysed by chitinase: FVEG_00592, FVEG_01240, FVEG_01583, FVEG_02273, FVEG_07589, FVEG_08470, FVEG_08877, FVEG_10330, FVEG_11390, FVEG_11632, FVEG_12643, FVEG_17546, FVEG_17600.
* Chitobiose <=> N-Acetyl-D-glucosamine. Chitobiose + H2O <=> 2 N-Acetyl-D-glucosamine (R00022, EC 3.2.1.52). Catalysed by beta-N-acetylhexosaminidase: FVEG_02062; hexosaminidase: FVEG_01414, FVEG_09934, FVEG_11647.
* Uroporphyrinogen I <=> Coproporphyrinogen I. Uroporphyrinogen I <=> Coproporphyrinogen I + 4 CO2 (R04972, EC 4.1.1.37). Catalysed by uroporphyrinogen decarboxylase: FVEG_01496.
* Heme <=> Cytochrome c. Cytochrome c <=> Apocytochrome c + Heme (R02480, EC 4.4.1.17). Catalysed by cytochrome c heme-lyase: FVEG_02310, FVEG_03161.
* Heme <=> Heme O. Heme + H2O + trans,trans-Farnesyl diphosphate <=> Heme O + Diphosphate (R07411, EC 2.5.1.141). Catalysed by heme o synthase: FVEG_12748.
* Heme O <=> Heme A. Heme O + H2O + 2 Acceptor <=> Heme A + 2 Reduced acceptor (R07412, EC 1.17.99.9). Catalysed by heme a synthase: FVEG_01873.
* L-Proline <=> Hydroxyproline. L-Proline + 2-Oxoglutarate + Oxygen <=> Hydroxyproline + Succinate + CO2 (R01252, EC 1.14.11.2). Catalysed by prolyl 4-hydroxylase: FVEG_08303, FVEG_08305, FVEG_16006.
* Hydroxyproline <=> L-1-Pyrroline-3-hydroxy-5-carboxylate. Hydroxyproline + NAD+ <=> L-1-Pyrroline-3-hydroxy-5-carboxylate + NADH + H+ (R03291, EC 1.5.1.2). Catalysed by pyrroline-5-carboxylate reductase: FVEG_05327, FVEG_10079, FVEG_10724.
* Hydroxyproline <=> L-1-Pyrroline-3-hydroxy-5-carboxylate. Hydroxyproline + NADP+ <=> L-1-Pyrroline-3-hydroxy-5-carboxylate + NADPH + H+ (R03293, EC 1.5.1.2). Catalysed by pyrroline-5-carboxylate reductase: FVEG_05327, FVEG_10079, FVEG_10724.
* alpha-D-Ribose 1-phosphate <=> D-Ribose 5-phosphate (R01057, EC 5.4.2.2). Catalysed by phosphoglucomutase: FVEG_00842.
* UMP <=> UTP. UTP + H2O <=> UMP + Diphosphate (R00662, EC 3.6.1.-). Catalysed by nucleoside triphosphate pyrophosphatase: FVEG_00432.
* UMP <=> Uridine. UMP + H2O <=> Uridine + Orthophosphate (R00963, EC 3.1.3.5). Catalysed by 5'/3'-nucleotidase: FVEG_12673.
* UMP <=> Uracil. UMP + Diphosphate <=> Uracil + 5-Phospho-alpha-D-ribose 1-diphosphate (R00966, EC 2.4.2.9). Catalysed by uracil phosphoribosyltransferase: FVEG_07783, FVEG_16786.
* UMP <=> Uridine. UTP + Uridine <=> UDP + UMP (R00967). Catalysed by uridine kinase: FVEG_09090.
* UMP <=> Uridine. GTP + Uridine <=> GDP + UMP (R00968, EC 2.7.1.48). Catalysed by uridine kinase: FVEG_09090.
* UMP <=> Uridine. ITP + Uridine <=> IDP + UMP (R00970). Catalysed by uridine kinase: FVEG_09090.
* UMP <=> Uridine. dGTP + Uridine <=> dGDP + UMP (R01880). Catalysed by uridine kinase: FVEG_09090.
* UMP <=> Uridine. dTTP + Uridine <=> dTDP + UMP (R02097). Catalysed by uridine kinase: FVEG_09090.
* UMP <=> Uridine. dCTP + Uridine <=> dCDP + UMP (R02327). Catalysed by uridine kinase: FVEG_09090.
* UMP <=> Uridine. dUTP + Uridine <=> dUDP + UMP (R02332). Catalysed by uridine kinase: FVEG_09090.
* Riboflavin <=> FMN. FMN + H2O <=> Riboflavin + Orthophosphate (R00548, EC 3.1.3.2). Catalysed by acid phosphatase: FVEG_07084, FVEG_10926, FVEG_10962; low molecular weight phosphotyrosine protein phosphatase: FVEG_03042.
* Thiamin diphosphate <=> Thiamin triphosphate. Thiamin diphosphate + ADP <=> Thiamin triphosphate + AMP (R11319, EC 2.7.4.3). Catalysed by adenylate kinase: FVEG_11398.
* 1-Phosphatidyl-D-myo-inositol <=> Inositol 1-phosphate. 1-Phosphatidyl-D-myo-inositol + H2O <=> Inositol 1-phosphate + 1,2-Diacyl-sn-glycerol (R03332, EC 3.1.4.11, 3.1.4.3, 4.6.1.13). Catalysed by phospholipase C: FVEG_12302; 1-phosphatidylinositol phosphodiesterase: FVEG_00884, FVEG_06828; phosphatidylinositol phospholipase C, delta: FVEG_04539, FVEG_06036, FVEG_12986, FVEG_14952, FVEG_16850, FVEG_17605.
* Inositol 1-phosphate <=> myo-Inositol. Inositol 1-phosphate + H2O <=> myo-Inositol + Orthophosphate (R01185, EC 3.1.3.25). Catalysed by myo-inositol-1(or 4)-monophosphatase: FVEG_05967, FVEG_07275.
* myo-Inositol <=> 2,4,6/3,5-Pentahydroxycyclohexanone. myo-Inositol + NAD+ <=> 2,4,6/3,5-Pentahydroxycyclohexanone + NADH + H+ (R01183, EC 1.1.1.18). Catalysed by myo-inositol 2-dehydrogenase / D-chiro-inositol 1-dehydrogenase: FVEG_01604, FVEG_02080, FVEG_10989.
* myo-Inositol + CDP-diacylglycerol <=> 1-Phosphatidyl-D-myo-inositol. CDP-diacylglycerol + myo-Inositol <=> CMP + 1-Phosphatidyl-D-myo-inositol (R01802, EC 2.7.8.11). Catalysed by CDP-diacylglycerol--inositol 3-phosphatidyltransferase: FVEG_04829.
* 1-Phosphatidyl-D-myo-inositol <=> 1-Phosphatidyl-1D-myo-inositol 3-phosphate. ATP + 1-Phosphatidyl-D-myo-inositol <=> ADP + 1-Phosphatidyl-1D-myo-inositol 3-phosphate (R03362, EC 2.7.1.137). Catalysed by phosphatidylinositol 3-kinase: FVEG_14999.
* 1-Phosphatidyl-D-myo-inositol <=> 1-Phosphatidyl-1D-myo-inositol 4-phosphate. 1-Phosphatidyl-1D-myo-inositol 4-phosphate + H2O <=> 1-Phosphatidyl-D-myo-inositol + Orthophosphate (R11680, EC 3.1.3.-). Catalysed by phosphatidylinositol 4-phosphatase: FVEG_00503.
* 1-Phosphatidyl-1D-myo-inositol 4-phosphate <=> 1-Phosphatidyl-D-myo-inositol 4,5-bisphosphate. 1-Phosphatidyl-D-myo-inositol 4,5-bisphosphate + H2O <=> 1-Phosphatidyl-1D-myo-inositol 4-phosphate + Orthophosphate (R04404, EC 3.1.3.36). Catalysed by inositol polyphosphate 5-phosphatase INPP5B/F: FVEG_07551; synaptojanin: FVEG_01372.
* (GlcN)1 (Ino(acyl)-P)1 (Man)3 (EtN)1 (P)1 <=> (GlcN)1 (Ino(acyl)-P)1 (Man)4 (EtN)1 (P)1. Dolichyl phosphate D-mannose + G00149 <=> Dolichyl phosphate + G00140 (R07129, EC 2.4.1.-). Catalysed by GPI mannosyltransferase 4: FVEG_08276.
* (GlcN)1 (Ino(acyl)-P)1 (Man)4 (EtN)1 (P)1 <=> (GlcN)1 (Ino(acyl)-P)1 (Man)4 (EtN)2 (P)2. Phosphatidylethanolamine + G00140 <=> 1,2-Diacyl-sn-glycerol + G00141 (R05923, EC 2.7.-.-). Catalysed by GPI ethanolamine phosphate transferase 2/3 subunit F: FVEG_02994; GPI ethanolamine phosphate transferase 3 subunit O: FVEG_06898.
* (GlcN)1 (Ino(acyl)-P)1 (Man)4 (EtN)2 (P)2 <=> (GlcN)1 (Ino(acyl)-P)1 (Man)4 (EtN)3 (P)3. Phosphatidylethanolamine + G00141 <=> 1,2-Diacyl-sn-glycerol + G00151 (R05924, EC 2.7.-.-). Catalysed by GPI ethanolamine phosphate transferase 2/3 subunit F: FVEG_02994; ethanolamine phosphate transferase 2 subunit G: FVEG_09185.
* Menaquinone <=> Menaquinol. Menaquinone + H+ + NADH <=> Menaquinol + NAD+ (R02964, EC 1.6.5.2). Catalysed by NAD(P)H dehydrogenase (quinone): FVEG_08603; NAD(P)H dehydrogenase (quinone): FVEG_09479, FVEG_09951.
* 4-Hydroxybenzoate <=> Benzoate. Benzoate + [Reduced NADPH---hemoprotein reductase] + Oxygen <=> 4-Hydroxybenzoate + [Oxidized NADPH---hemoprotein reductase] + H2O (R01295, EC 1.14.14.92). Catalysed by benzoate 4-monooxygenase: FVEG_01611, FVEG_03183.
* 2-Polyprenyl-6-methoxyphenol <=> 2-Polyprenyl-6-methoxy-1,4-benzoquinone. 2-Polyprenyl-6-methoxyphenol + Oxygen <=> 2-Polyprenyl-6-methoxy-1,4-benzoquinone + H2O (R08773, EC 1.14.13.-). Catalysed by 4-hydroxy-3-polyprenylbenzoate 5-hydroxylase / 2-methoxy-6-polyprenylphenol 4-hydroxylase: FVEG_00830.
* 2-Polyprenyl-6-methoxy-1,4-benzoquinone <=> 2-Polyprenyl-3-methyl-6-methoxy-1,4-benzoquinone. 2-Polyprenyl-6-methoxy-1,4-benzoquinone + S-Adenosyl-L-methionine <=> 2-Polyprenyl-3-methyl-6-methoxy-1,4-benzoquinone + S-Adenosyl-L-homocysteine (R08774). Catalysed by 2-methoxy-6-polyprenyl-1,4-benzoquinol methylase: FVEG_03869.
* 2-Polyprenyl-3-methyl-6-methoxy-1,4-benzoquinone <=> 2-Polyprenyl-3-methyl-5-hydroxy-6-methoxy-1,4-benzoquinone. 2-Polyprenyl-3-methyl-6-methoxy-1,4-benzoquinone + Reduced acceptor + Oxygen <=> 2-Polyprenyl-3-methyl-5-hydroxy-6-methoxy-1,4-benzoquinone + Acceptor + H2O (R08775, EC 1.14.13.-). Catalysed by 3-demethoxyubiquinol 3-hydroxylase: FVEG_02636.
* L-Homocysteine <=> L-Methionine. S-Methyl-L-methionine + L-Homocysteine <=> 2 L-Methionine (R11063, EC 2.1.1.10). Catalysed by homocysteine S-methyltransferase: FVEG_03894.
* Sucrose <=> D-Glucose + D-Fructose. Sucrose + H2O <=> D-Fructose + D-Glucose (R00801, EC 3.2.1.10, 3.2.1.20, 3.2.1.26). Catalysed by oligo-1,6-glucosidase: FVEG_03279, FVEG_04358, FVEG_06588, FVEG_10013, FVEG_14011; alpha-glucosidase: FVEG_08752, FVEG_13659, FVEG_14136; beta-fructofuranosidase: FVEG_02083, FVEG_07525, FVEG_08584, FVEG_11933, FVEG_12976.
* alpha,alpha-Trehalose <=> D-Glucose. alpha,alpha-Trehalose + H2O <=> 2 D-Glucose (R00010, EC 3.2.1.28). Catalysed by alpha,alpha-trehalase: FVEG_02610, FVEG_06865.
* UDP-glucose <=> alpha,alpha'-Trehalose 6-phosphate. UDP-glucose + alpha-D-Glucose 6-phosphate <=> UDP + alpha,alpha'-Trehalose 6-phosphate (R02737, EC 2.4.1.15). Catalysed by trehalose 6-phosphate synthase: FVEG_04683; trehalose 6-phosphate synthase/phosphatase: FVEG_12117.
* alpha,alpha'-Trehalose 6-phosphate <=> alpha,alpha-Trehalose. alpha,alpha'-Trehalose 6-phosphate + H2O <=> alpha,alpha-Trehalose + Orthophosphate (R02778, EC 3.1.3.12). Catalysed by trehalose 6-phosphate synthase/phosphatase: FVEG_12117.
* Cellulose <=> Cellobiose. Cellulose + H2O <=> Cellulose + Cellobiose (R02886, EC 3.2.1.91). Catalysed by cellulose 1,4-beta-cellobiosidase: FVEG_01037, FVEG_10897; cellulose 1,4-beta-cellobiosidase: FVEG_08825.
* Cellobiose <=> D-Glucose. Cellobiose + H2O <=> 2 D-Glucose (R00306, EC 3.2.1.21). Catalysed by beta-glucosidase: FVEG_03441, FVEG_05304, FVEG_12275; beta-glucosidase: FVEG_00118, FVEG_00180, FVEG_00412, FVEG_03574, FVEG_03642, FVEG_05521, FVEG_06728, FVEG_07762, FVEG_08365, FVEG_08890, FVEG_09248, FVEG_10024, FVEG_10788, FVEG_11749, FVEG_13055, FVEG_13391, FVEG_14865, FVEG_14974, FVEG_16453, FVEG_17204.
* Cellulose <=> Cellodextrin. Cellulose + H2O <=> Cellulose + Cellodextrin (R11307, EC 3.2.1.4). Catalysed by endoglucanase: FVEG_00982, FVEG_01527, FVEG_09719, FVEG_11867, FVEG_12930; cellulase: FVEG_01770.
* Cellodextrin <=> Cellobiose. Cellodextrin + (n-2) H2O <=> (n-2) D-Glucose + Cellobiose (R02887, EC 3.2.1.21). Catalysed by beta-glucosidase: FVEG_03441, FVEG_05304, FVEG_12275; beta-glucosidase: FVEG_00118, FVEG_00180, FVEG_00412, FVEG_03574, FVEG_03642, FVEG_05521, FVEG_06728, FVEG_07762, FVEG_08365, FVEG_08890, FVEG_09248, FVEG_10024, FVEG_10788, FVEG_11749, FVEG_13055, FVEG_13391, FVEG_14865, FVEG_14974, FVEG_16453, FVEG_17204.
* Cellodextrin <=> Cellobiose (R11308, EC 3.2.1.4, 3.2.1.91). Catalysed by endoglucanase: FVEG_00982, FVEG_01527, FVEG_09719, FVEG_11867, FVEG_12930; cellulose 1,4-beta-cellobiosidase: FVEG_01037, FVEG_10897; cellulase: FVEG_01770; cellulose 1,4-beta-cellobiosidase: FVEG_08825.
* UDP-glucose <=> 1,3-beta-D-Glucan. UDP-glucose + 1,3-beta-D-Glucan <=> UDP + 1,3-beta-D-Glucan (R03118, EC 2.4.1.34). Catalysed by 1,3-beta-glucan synthase: FVEG_12144.
* 1,3-beta-D-Glucan <=> D-Glucose. 1,3-beta-D-Glucan + H2O <=> D-Glucose + 1,3-beta-D-Glucan (R00308, EC 3.2.1.39, 3.2.1.58). Catalysed by glucan endo-1,3-beta-D-glucosidase: FVEG_03908, FVEG_04211; glucan 1,3-beta-glucosidase: FVEG_02046, FVEG_03997, FVEG_05507, FVEG_13759.
* beta-D-Glucoside <=> D-Glucose. beta-D-Glucoside + H2O <=> D-Glucose + ROH (R03527, EC 3.2.1.21). Catalysed by beta-glucosidase: FVEG_03441, FVEG_05304, FVEG_12275; beta-glucosidase: FVEG_00118, FVEG_00180, FVEG_00412, FVEG_03574, FVEG_03642, FVEG_05521, FVEG_06728, FVEG_07762, FVEG_08365, FVEG_08890, FVEG_09248, FVEG_10024, FVEG_10788, FVEG_11749, FVEG_13055, FVEG_13391, FVEG_14865, FVEG_14974, FVEG_16453, FVEG_17204.
* D-Glucuronolactone <=> D-Glucarate. D-Glucuronolactone + NAD+ + 2 H2O <=> D-Glucarate + NADH + H+ (R02957, EC 1.2.1.3). Catalysed by aldehyde dehydrogenase (NAD+): FVEG_00151, FVEG_00585, FVEG_00853, FVEG_01702, FVEG_04346, FVEG_04396, FVEG_06508, FVEG_07427, FVEG_09411, FVEG_10377, FVEG_11973, FVEG_13243.
* D-Glucarate <=> 5-Dehydro-4-deoxy-D-glucarate. D-Glucarate <=> 5-Dehydro-4-deoxy-D-glucarate + H2O (R02752, EC 4.2.1.40). Catalysed by glucarate dehydratase: FVEG_08810.
* D-Glucarate <=> 2-Dehydro-3-deoxy-D-glucarate. D-Glucarate <=> 2-Dehydro-3-deoxy-D-glucarate + H2O (R08056, EC 4.2.1.40). Catalysed by glucarate dehydratase: FVEG_08810.
* L-Xylulose <=> L-Arabitol. L-Arabitol + NAD+ <=> L-Xylulose + NADH + H+ (R01903, EC 1.1.1.12). Catalysed by L-arabinitol 4-dehydrogenase: FVEG_00541, FVEG_08197.
* O-Succinyl-L-homoserine <=> 2-Oxobutanoate. O-Succinyl-L-homoserine + H2O <=> 2-Oxobutanoate + Succinate + Ammonia (R00999, EC 2.5.1.48). Catalysed by cystathionine gamma-synthase: FVEG_00960, FVEG_05093.
* O-Succinyl-L-homoserine <=> L-Homocysteine. O-Succinyl-L-homoserine + Hydrogen sulfide <=> L-Homocysteine + Succinate (R01288, EC 2.5.1.48). Catalysed by cystathionine gamma-synthase: FVEG_00960, FVEG_05093.
* Indole-3-acetaldehyde <=> Indole-3-acetate. Indole-3-acetaldehyde + NAD+ + H2O <=> Indole-3-acetate + NADH + H+ (R02678, EC 1.2.1.3). Catalysed by aldehyde dehydrogenase (NAD+): FVEG_00151, FVEG_00585, FVEG_00853, FVEG_01702, FVEG_04346, FVEG_04396, FVEG_06508, FVEG_07427, FVEG_09411, FVEG_10377, FVEG_11973, FVEG_13243.
* (Indol-3-yl)acetamide <=> Indole-3-acetate. (Indol-3-yl)acetamide + H2O <=> Indole-3-acetate + Ammonia (R03096, EC 3.5.1.4). Catalysed by amidase: FVEG_01664, FVEG_03044, FVEG_05930, FVEG_06552, FVEG_08295, FVEG_08665, FVEG_10130, FVEG_10189, FVEG_10701, FVEG_10923, FVEG_11002, FVEG_12257, FVEG_12272, FVEG_12677, FVEG_13403, FVEG_13478, FVEG_15334, FVEG_15881, FVEG_16285, FVEG_17313.
* 3-Indoleacetonitrile <=> Indole-3-acetate. 3-Indoleacetonitrile + 2 H2O <=> Indole-3-acetate + Ammonia (R03093, EC 3.5.5.1). Catalysed by nitrilase: FVEG_00065, FVEG_01752, FVEG_01796, FVEG_06618, FVEG_09776, FVEG_11864, FVEG_11942, FVEG_13327, FVEG_17125.
* L-Formylkynurenine <=> Formylanthranilate. L-Formylkynurenine + H2O <=> Formylanthranilate + L-Alanine (R03936, EC 3.7.1.3). Catalysed by kynureninase: FVEG_03513, FVEG_10317.
* Formylanthranilate <=> Anthranilate. Formylanthranilate + H2O <=> Formate + Anthranilate (R00988, EC 3.5.1.9). Catalysed by kynurenine formamidase: FVEG_08030.
